One subsystem of AGORA2 Enterococcus faecalis A 3 1, a genome-scale metabolic model of Enterococcus faecalis A 3 1, version 2.01: 6 reactions and 7 genes.

1. Alanine glyoxylate aminotransferase (irreversible), EC 2.6.1.44
   L-alanine + glyoxylate → Glycine + Pyruvate  (cytosol)
   Genes: WU1_RS16855 and WU1_RS16855

2. Alanine Racemase, EC 5.1.1.1
   L-alanine ⇌ D-alanine  (cytosol)
   Genes: 1169246.3.767.peg

3. D-alanine--D-alanine ligase (EC 6.3.2.4)
   2 D-alanine + ATP → ADP + D-Alanyl-D-alanine + H+ + phosphate  (cytosol)

4. Argininosuccinate Lyase, EC 4.3.2.1
   N(omega)-(L-Arginino)succinate ⇌ L-arginine + Fumarate  (cytosol)
   Genes: 1169246.3.2032_25.peg

5. L-Asparagine Amidohydrolase / Cyanoamino Acid Metabolism / Nitrogen Metabolism Ec:3.5.1.1 Ec:3.5.1.38
   L-asparagine + H2O → L-aspartate + Ammonium  (cytosol)
   Genes: 1169246.3.1158_15.peg

6. Aspartate Transaminase, EC 2.6.1.1
   2-Oxoglutarate + L-aspartate ⇌ L-glutamate + Oxaloacetate  (cytosol)
   Genes: 1169246.3.128.peg or 1169246.3.2042.peg or 1169246.3.807.peg

Genes: WU1_RS16855, 1169246.3.767.peg, 1169246.3.2032_25.peg, 1169246.3.128.peg, 1169246.3.2042.peg, 1169246.3.807.peg, 1169246.3.1158_15.peg

Subsystem: Alanine and aspartate metabolism